UMP biosynthesis III in an organism or community that the file does not name
Subsystem of E_rectale_ATCC33656 (cumbof/muODE), a genome-scale metabolic model of an organism or community that the file does not name. It holds 8 reactions and 7 genes.

1. hydrogen-carbonate:L-glutamine amido-ligase (ADP-forming, carbamate-phosphorylating) (rxn00414_c0), EC 6.3.5.5
   H2O + 2 ATP + L-Glutamine + H2CO3 → Phosphate + 2 H+ + 2 ADP + L-Glutamate + Carbamoylphosphate  (cytosol)
   Genes: NC_012781_1_634 and NC_012781_1_635

2. Carbamoyl-phosphate:L-aspartate carbamoyltransferase (rxn01018_c0), EC 2.1.3.2
   Carbamoylphosphate + L-Aspartate ⇌ Phosphate + H+ + N-Carbamoyl-L-aspartate  (cytosol)
   Genes: NC_012781_1_2079

3. (S)-Dihydroorotate amidohydrolase (rxn01465_c0), EC 3.5.2.3
   H2O + S-Dihydroorotate ⇌ H+ + N-Carbamoyl-L-aspartate  (cytosol)
   Genes: NC_012781_1_2581

4. (S)-dihydroorotate:NAD+ oxidoreductase (rxn01361_c0), EC 1.3.1.14
   NAD + S-Dihydroorotate → H+ + NADH + Orotate  (cytosol)
   Genes: NC_012781_1_2194

5. Orotidine-5'-phosphate:diphosphate phospho-alpha-D-ribosyl-transferase (rxn01362_c0), EC 2.4.2.10
   PRPP + Orotate → PPi + H+ + Orotidylic acid  (cytosol)
   Genes: NC_012781_1_2183

6. orotidine-5'-phosphate carboxy-lyase (UMP-forming) (rxn00710_c0), EC 4.1.1.23
   H+ + Orotidylic acid → CO2 + UMP  (cytosol)
   Genes: NC_012781_1_2196

7. rxn07456 (rxn07456_c0), EC 6.3.5.5
   NH3 + 2 ATP + H2CO3 → Phosphate + 2 H+ + 2 ADP + Carbamoylphosphate  (cytosol)
   Genes: NC_012781_1_634 and NC_012781_1_635

8. 5-fluorouridine monophosphate:diphosphate phospho-alpha-D-ribosyl-transferase (rxn11759_c0), EC 2.4.2.10
   PRPP + 5-FU → PPi + 5-Fluorouridine monophosphate  (cytosol)
   Genes: NC_012781_1_2183

Genes: NC_012781_1_634, NC_012781_1_635, NC_012781_1_2196, NC_012781_1_2079, NC_012781_1_2194, NC_012781_1_2183, NC_012781_1_2581